Tyrosine, Tryptophan, and Phenylalanine Metabolism in Synechococcus elongatus PCC 7942 = FACHB-805
Subsystem of syneco_glucose_bofdat (SBGlab/GEM-Synechococcus-elongatus-PCC-7942-iMS837), a genome-scale metabolic model of Synechococcus elongatus PCC 7942 = FACHB-805. It holds 19 reactions and 19 genes.
The model file names no subsystems; reactions are grouped by the subsystem or pathway that their identifiers have in BiGG, VMH, KEGG or MetaCyc, so a group may be only a fragment of its pathway.

- 2-Oxoglutarate + L-Tyrosine <=> 3-(4-Hydroxyphenyl)pyruvate + L-Glutamate in the cytosol. Tyrosine transaminase (EC 2.6.1.1, 2.6.1.5, 2.6.1.57), encoded by Synpcc7942_2545.
- 2-Oxoglutarate + L-Phenylalanine <=> L-Glutamate + Phenylpyruvate in the cytosol. Phenylalanine transaminase (EC 2.6.1.1, 2.6.1.5, 2.6.1.57), encoded by Synpcc7942_1030.
- D-Erythrose 4-phosphate + H2O + Phosphoenolpyruvate => 2-Dehydro-3-deoxy-D-arabino-heptonate 7-phosphate + Orthophosphate in the cytosol. 3-deoxy-D-arabino-heptulosonate 7-phosphate synthetase (EC 2.5.1.54), encoded by Synpcc7942_2501.
- 2-Dehydro-3-deoxy-D-arabino-heptonate 7-phosphate => 3-Dehydroquinate + Orthophosphate in the cytosol. 3-dehydroquinate synthase (EC 4.2.3.4), encoded by Synpcc7942_0525.
- 3-Dehydroquinate <=> 3-Dehydroshikimate + H2O in the cytosol. 3-dehydroquinate dehydratase, irreversible (EC 4.2.1.10), encoded by Synpcc7942_0915.
- 3-Dehydroshikimate + H+ + NADPH <=> NADP+ + Shikimate in the cytosol. Shikimate dehydrogenase (EC 1.1.1.25, 1.1.1.282), encoded by Synpcc7942_2467.
- ATP + Shikimate => ADP + H+ + Shikimate 3-phosphate in the cytosol. Shikimate kinase (EC 2.7.1.71), encoded by Synpcc7942_0894.
- Phosphoenolpyruvate + Shikimate 3-phosphate <=> 5-O-(1-Carboxyvinyl)-3-phosphoshikimate + Orthophosphate in the cytosol. 3-phosphoshikimate 1-carboxyvinyltransferase (EC 2.5.1.19), encoded by Synpcc7942_0232.
- 5-O-(1-Carboxyvinyl)-3-phosphoshikimate => Chorismate + Orthophosphate in the cytosol. Chorismate synthase (EC 4.2.3.5), encoded by Synpcc7942_0212.
- Chorismate + L-Glutamine => Anthranilate + L-Glutamate + H+ + Pyruvate in the cytosol. Anthranilate synthase (EC 4.1.3.27), encoded by Synpcc7942_0400 and Synpcc7942_1003.
- Anthranilate + 5-Phospho-alpha-D-ribose 1-diphosphate => Diphosphate + N-(5-Phospho-D-ribosyl)anthranilate in the cytosol. Anthranilate phosphoribosyltransferase (EC 2.4.2.18), encoded by Synpcc7942_2123.
- N-(5-Phospho-D-ribosyl)anthranilate => 1-(2-Carboxyphenylamino)-1-deoxy-D-ribulose 5-phosphate in the cytosol. Phosphoribosylanthranilate isomerase (irreversible) (EC 5.3.1.24), encoded by Synpcc7942_0408.
- 1-(2-Carboxyphenylamino)-1-deoxy-D-ribulose 5-phosphate + H+ => Indoleglycerol phosphate + CO2 + H2O in the cytosol. Indole-3-glycerol-phosphate synthase (EC 4.1.1.48), encoded by Synpcc7942_1197.
- Indoleglycerol phosphate + L-Serine => D-Glyceraldehyde 3-phosphate + H2O + L-Tryptophan in the cytosol. Tryptophan synthase (indoleglycerol phosphate) (EC 4.2.1.20), encoded by Synpcc7942_0411 and Synpcc7942_2143.
- Indoleglycerol phosphate => D-Glyceraldehyde 3-phosphate + Indole in the cytosol. Tryptophan synthase (indoleglycerol phosphate) (EC 4.1.2.8, 4.2.1.20), encoded by Synpcc7942_0411 and Synpcc7942_2143.
- Indole + L-Serine => H2O + L-Tryptophan in the cytosol. Tryptophan synthase (indole) (EC 4.2.1.122, 4.2.1.20), encoded by Synpcc7942_0411 and Synpcc7942_2143.
- Chorismate <=> Prephenate in the cytosol. Chorismate mutase (EC 5.4.99.5), encoded by Synpcc7942_1915.
- NAD+ + Prephenate => 3-(4-Hydroxyphenyl)pyruvate + CO2 + NADH in the cytosol. Prephenate dehydrogenase (EC 1.3.1.12), encoded by Synpcc7942_0660.
- H+ + Prephenate => CO2 + H2O + Phenylpyruvate in the cytosol. Prephenate dehydratase (EC 4.2.1.51, 4.2.1.91), encoded by Synpcc7942_0881.

Genes: Synpcc7942_0894, Synpcc7942_0411, Synpcc7942_2143, Synpcc7942_0400, Synpcc7942_1003, Synpcc7942_1197, Synpcc7942_0660, Synpcc7942_0232, Synpcc7942_2545, Synpcc7942_0212, Synpcc7942_0881, Synpcc7942_2501, Synpcc7942_0915, Synpcc7942_0408, Synpcc7942_2467, Synpcc7942_0525, Synpcc7942_2123, Synpcc7942_1030, Synpcc7942_1915